One subsystem of GCA_000156175.1 (dienerlab/2026_strain_course), a genome-scale metabolic model of an organism or community that the file does not name: 9 reactions and 4 genes.

1. acetyl-CoA:phosphate acetyltransferase, EC 2.3.1.8
   Phosphate + Acetyl-CoA ⇌ CoA + Acetylphosphate  (cytosol)
   Genes: GG692710_1_52

2. ATP:acetate phosphotransferase, EC 2.7.2.1
   ATP + Acetate ⇌ ADP + Acetylphosphate  (cytosol)
   Genes: GG692710_1_51

3. 5,10-methylenetetrahydrofolate:NADP+ oxidoreductase, EC 1.5.1.5
   NADP + 5-10-Methylenetetrahydrofolate ⇌ NADPH + 5-10-Methenyltetrahydrofolate  (cytosol)
   Genes: GG692710_1_32

4. 5,10-Methenyltetrahydrofolate 5-hydrolase(decyclizing), EC 3.5.4.9
   H2O + 5-10-Methenyltetrahydrofolate ⇌ H+ + 10-Formyltetrahydrofolate  (cytosol)
   Genes: GG692710_1_32

5. ATP:propanoate phosphotransferase, EC 2.7.2.15, 2.7.2.1
   ATP + Propionate ⇌ ADP + Propionyl phosphate  (cytosol)
   Genes: GG692710_1_51

6. pyruvate ferredoxin oxidoreductase, EC 1.2.7.1
   H+ + CO2 + Acetyl-CoA + 2 Reducedferredoxin ⇌ Pyruvate + CoA + 2 Oxidizedferredoxin  (cytosol)

7. 2-iminopropanoate deaminase, EC 3.5.99.10
   H2O + 2-iminiopropanoate → NH3 + Pyruvate  (cytosol)

8. 5,10-Methylenetetrahydrofolate:glycine hydroxymethyltransferase, EC 2.1.2.1
   H2O + Glycine + 5-10-Methylenetetrahydrofolate ⇌ L-Serine + Tetrahydrofolate  (cytosol)
   Genes: GG692710_1_695

9. 5,10-methylenetetrahydromethanopterin:glycine hydroxymethyltransferase, EC 2.1.2.1
   L-Serine + H4MPT → H2O + Glycine + 5,10-Methylenetetrahydromethanopterin  (cytosol)
   Genes: GG692710_1_695 Closed in the default model.

Subsystem: purine nucleobases degradation II (anaerobic)